AGORA2 Salmonella enterica subsp enterica serovar Poona str 2010K 2244: Heme synthesis
Organism: Salmonella enterica subsp enterica serovar Poona str 2010K 2244
9 reactions and 12 genes.

1. Ferrochelatase, Cytosol
   Fe2+ + Protoporphyrin → 2 H+ + Protoheme  (cytosol)
   Genes: L095_RS0105965

2. Heme O synthase, EC 2.5.1.-
   Farnesyl diphosphate + H2O + Protoheme → Heme O + Diphosphate  (cytosol)
   Genes: L095_RS0104375

3. glutamate-1-semialdehyde aminotransferase, EC 5.4.3.8
   L-Glutamate 1-semialdehyde ⇌ 5-Amino-4-oxopentanoate  (cytosol)
   Genes: L095_RS0110855

4. Porphobilinogen Synthase, EC 4.2.1.24
   2 5-Amino-4-oxopentanoate → 2 H2O + H+ + Porphobilinogen  (cytosol)
   Genes: L095_RS0104045 or WP_024155271.1

5. Hydroxymethylbilane Synthase, EC 2.5.1.61, 4.3.1.8
   H2O + 4 Porphobilinogen → Hydroxymethylbilane + 4 Ammonium  (cytosol)
   Genes: L095_RS0107655

6. Uroporphyrinogen-Iii Synthase, EC 4.2.1.75
   Hydroxymethylbilane → H2O + Uroporphyrinogen III  (cytosol)
   Genes: (L095_RS0107660 or WP_024154995.1) or (WP_023207501.1 or L095_RS0104035)

7. Uroporphyrinogen Decarboxylase (Uroporphyrinogen Iii), EC 4.1.1.37
   4 H+ + Uroporphyrinogen III → 4 CO2 + Coproporphyrinogen III  (cytosol)
   Genes: L095_RS0107975

8. Coproporphyrinogen Oxidase (O2 Required), EC 1.3.3.3
   Coproporphyrinogen III + 2 H+ + O2 → 2 CO2 + 2 H2O + Protoporphyrinogen IX  (cytosol)
   Genes: L095_RS0112110

9. uroporphyrinogen decarboxylase (uroporphyrinogen I), EC 4.1.1.37
   UroporphyrinogenI + 4 H+ → 4 CO2 + Coproporphyrinogen I  (cytosol)
   Genes: L095_RS0107975

Genes: L095_RS0112110, L095_RS0105965, L095_RS0110855, L095_RS0104375, L095_RS0107655, L095_RS0104045, WP_024155271.1, L095_RS0107660, WP_024154995.1, WP_023207501.1, L095_RS0104035, L095_RS0107975